coenzyme A biosynthesis I (prokaryotic) in an organism or community that the file does not name
Subsystem of GCA_003697165.2 (dienerlab/2026_strain_course), a genome-scale metabolic model of an organism or community that the file does not name. It holds 5 reactions and 3 genes.

reaction | equation | compartment | EC | gene rule | PMID
rxn09177_c0: (R)-4'-Phosphopantothenate:L-cysteine ligase | CTP + L-Cysteine + 4-phosphopantothenate → PPi + 2 H+ + CMP + (R)-4'-Phosphopantothenoyl-L-cysteine | cytosol | 6.3.2.5 | CP033092_2_68 | -
rxn02341_c0: N-[(R)-4'-Phosphopantothenoyl]-L-cysteine carboxy-lyase | H+ + (R)-4'-Phosphopantothenoyl-L-cysteine → CO2 + Phosphopantetheine | cytosol | 4.1.1.36 | CP033092_2_68 | -
rxn02175_c0: ATP:pantetheine-4'-phosphate adenylyltransferase | ATP + Phosphopantetheine ⇌ PPi + Dephospho-CoA | cytosol | 2.7.7.3 | CP033092_2_73 | -
rxn00100_c0: ATP:dephospho-CoA 3'-phosphotransferase | ATP + Dephospho-CoA → H+ + ADP + CoA | cytosol | 2.7.1.24 | CP033092_2_3668 | -
rxn12512_c0: (R)-4'-Phosphopantothenate:L-cysteine ligase | ATP + L-Cysteine + 4-phosphopantothenate → PPi + 2 H+ + AMP + (R)-4'-Phosphopantothenoyl-L-cysteine | cytosol | 6.3.2.5 | CP033092_2_68 | -

Genes: CP033092_2_3668, CP033092_2_73, CP033092_2_68